Drug metabolism - other enzymes in Leptospira interrogans serovar Icterohaemorrhagiae
Subsystem of 90062.4 (emmamglass/PATHGENN), a genome-scale metabolic model of Leptospira interrogans serovar Icterohaemorrhagiae. It holds 7 reactions and 8 genes.
The model file names no subsystems; reactions are grouped by the subsystem or pathway that their identifiers have in BiGG, VMH, KEGG or MetaCyc, so a group may be only a fragment of its pathway.
Identifiers like tpx:Turpa_2698 are KEGG genes, often of other species, which seem to stand in for this genome's matching genes.

1. ATP:5-fluorouridine 5'-phosphotransferase (rxn11760_c), EC 2.7.1.48
   5-Fluorouridine + ATP ⇌ 5-Fluorouridine monophosphate + ADP + H+  (cytosol)
   Genes: tpx:Turpa_2698

2. 6-Methylthiopurine 5'-Monophosphate Ribonucleotide:Diphosphate Phospho-D-Ribosyltransferase (rxn11766_c), EC 2.4.2.8
   6-Methylmercaptopurine + PRPP ⇌ 6-Methylthioinosine-5'-monophosphate + PPi + H+  (cytosol)
   Genes: lil:LA_4295 or paeu:BN889_05176

3. 6-Thioinosine 5'-Monophosphate:Diphosphate Phospho-D-Ribosyltransferase (rxn11765_c), EC 2.4.2.8
   Mercaptopurine + PRPP ⇌ 6-Thioinosine 5'-monophosphate + PPi + H+  (cytosol)
   Genes: lil:LA_4295 or paeu:BN889_05176

4. 6-thioinosine 5'-monophosphate:NAD+ oxidoreductase (rxn11768_c), EC 1.1.1.205
   6-Thioinosine 5'-monophosphate + H2O + NAD ⇌ 6-Thioxanthine 5'-monophosphate + NADH + H+  (cytosol)
   Genes: lil:LA_1986 or ftu:FTT_1317c

5. 6-Thioxanthine 5'-Monophosphate:L-Glutamine Amido-Ligase (Amp-Forming) (rxn11772_c), EC 6.3.5.2
   H2O + ATP + L-Glutamine + 6-Thioxanthine 5'-monophosphate ⇌ 6-Thioguanosine monophosphate + PPi + AMP + L-Glutamate + 3 H+  (cytosol)
   Genes: lil:LA_2087 or axo:NH44784_059261

6. 6-Thioguanosine Monophosphate:Diphosphate Phospho-D-Ribosyltransferase (rxn11773_c), EC 2.4.2.8
   Thioguanine + PRPP ⇌ 6-Thioguanosine monophosphate + PPi + H+  (cytosol)
   Genes: lil:LA_4295 or paeu:BN889_05176

7. 5'-deoxy-5-fluorocytidine aminohydrolase (rxn11749_c), EC 3.5.4.5
   5'-Deoxy-5-fluorocytidine + H2O + H+ ⇌ Doxifluridine + NH3  (cytosol)
   Genes: dau:Daud_2046

Genes: tpx:Turpa_2698, lil:LA_1986, ftu:FTT_1317c, lil:LA_4295, paeu:BN889_05176, lil:LA_2087, axo:NH44784_059261, dau:Daud_2046